Cardiolipin Biosynthesis CL(14:1(11Z)/15:1(11Z)/15:1(9Z)/28:1(11Z)) (PW009833)

Organism: Saccharomyces cerevisiae S288C
Source: YMDB

Proteins:
Probable 1-acyl-sn-glycerol-3-phosphate acyltransferase (SLC1, YDL052C, P33333); Glycerol-3-phosphate O-acyltransferase 1 (GPT1, YBL011W, P32784); Glycerol-3-phosphate O-acyltransferase 2 (GPT2, YKR067W, P36148); Lysophospholipid acyltransferase (ALE1, YOR175C, Q08548); CDP-diacylglycerol--glycerol-3-phosphate 3-phosphatidyltransferase (PGS1, YCL004W, P25578); Phosphatidate cytidylyltransferase (CDS1, YBR029C, P38221); Cardiolipin synthase (CRD1, YDL142C, Q07560); Lipase 5 (TGL5, YOR081C, Q12043); Lipase 4 (TGL4, YKR089C, P36165); Phosphatidylglycerophosphatase GEP4, mitochondrial (GEP4, YHR100C, P38812); Taz1p (N1NWI7); Cld1p (N1P9W4); Mitochondrial distribution and morphology protein 35 (MDM35, YKL053C-A, O60200); Mitochondrial distribution and morphology protein 10 (MDM10, YAL010C, P18409); Maintenance of mitochondrial morphology protein 1 (MMM1, YLL006W, P41800); Mitochondrial distribution and morphology protein 34 (MDM34, YGL219C, P53083); Phosphatidate cytidylyltransferase, mitochondrial (TAM41, YGR046W, P53230); Protein UPS1, mitochondrial (UPS1, YLR193C, Q05776); Lysophosphatidic acid:oleoyl-CoA acyltransferase 1 (LOA1, YPR139C, Q06508); Mitochondrial distribution and morphology protein 12 (MDM12, YOL009C, Q92328)

Metabolites:
Coenzyme A; Glycerol 3-phosphate; Pyrophosphate; LPA(16:0/0:0); Cytidine triphosphate; Palmityl-CoA; Dihydroxyacetone phosphate; Cytidine monophosphate; NADPH; NADP; hexadec-2-enoyl-CoA; palmitoyl-CoA; hydron; water; phosphate; PA(16:0/16:1(9Z)); CL(14:1(11Z)/15:1(11Z)/15:1(9Z)/28:1(11Z)); 1-MLCL(0:0/16:0/16:0/16:0); 2-MLCL(16:0/16:0/16:0/0:0); CDP-DG(14:1(11Z)/15:1(11Z)); CDP-DG(15:1(9Z)/28:1(11Z)); PA(14:1(11Z)/15:1(11Z)); PGP(16:0/16:0); PG(16:0/16:0); Glycerone phosphate

Reactions of these enzymes among the pathway's metabolites:
1. PA(14:1(11Z)/15:1(11Z)) + Hydrogen Ion + Cytidine triphosphate => Pyrophosphate + CDP-DG(14:1(11Z)/15:1(11Z)); enzyme: Phosphatidate cytidylyltransferase (CDS1), Phosphatidate cytidylyltransferase, mitochondrial (TAM41)
2. CDP-DG(14:1(11Z)/15:1(11Z)) + Glycerol 3-phosphate => PGP(16:0/16:0) + Hydrogen Ion + Cytidine monophosphate; enzyme: CDP-diacylglycerol--glycerol-3-phosphate 3-phosphatidyltransferase (PGS1)
3. PGP(16:0/16:0) + water => phosphate + PG(16:0/16:0); enzyme: Phosphatidylglycerophosphatase GEP4, mitochondrial (GEP4)
4. PG(16:0/16:0) + CDP-DG(15:1(9Z)/28:1(11Z)) => Cytidine monophosphate + Hydrogen Ion + CL(14:1(11Z)/15:1(11Z)/15:1(9Z)/28:1(11Z)); enzyme: Cardiolipin synthase (CRD1)
5. CL(14:1(11Z)/15:1(11Z)/15:1(9Z)/28:1(11Z)) => 1-MLCL(0:0/16:0/16:0/16:0); enzyme: Cld1p (N1P9W4)
6. 2-MLCL(16:0/16:0/16:0/0:0) => CL(14:1(11Z)/15:1(11Z)/15:1(9Z)/28:1(11Z)); enzyme: Taz1p (N1NWI7)